One subsystem of Path2Models BMID000000141724, a genome-scale metabolic model of Methylomonas methanica (strain MC09): 3 reactions and 7 genes.
The model assigns no subsystems; reactions are grouped by the KEGG pathway of their KEGG reaction, so a group may be only a fragment of its pathway. Arrows are two-way because the pipeline did not curate directions.

1. D-Ribulose-5-phosphate 3-epimerase, EC 5.1.3.1
   D-xylulose 5-phosphate(2-) ⇌ D-ribulose 5-phosphate(2-)  (intracellular)
   Genes: Metme_2926 or MetaCyc_GH4A_3699_MONOMER or MetaCyc_GH4A_2951_MONOMER
   KEGG R01529

2. UTP:alpha-D-glucose-1-phosphate uridylyltransferase, EC 2.7.7.9
   H(+) + diphosphate(3-) + UDP-D-glucose(2-) ⇌ H(+) + UTP (3-) + alpha-D-glucose 1-phosphate(2-)  (intracellular)
   Genes: Metme_0633 or MetaCyc_GH4A_641_MONOMER
   KEGG R00289

3. UDP-glucose:NAD+ 6-oxidoreductase, EC 1.1.1.22
   H2O + UDP-D-glucose(2-) + 2 NAD(+) ⇌ 3 H(+) + 2 NADH(2-) + UDP-alpha-D-glucuronate(3-)  (intracellular)
   Genes: Metme_0200 or MetaCyc_GH4A_200_MONOMER
   KEGG R00286

Genes: Metme_2926, MetaCyc_GH4A_3699_MONOMER, MetaCyc_GH4A_2951_MONOMER, Metme_0633, MetaCyc_GH4A_641_MONOMER, Metme_0200, MetaCyc_GH4A_200_MONOMER

Subsystem: Pentose and glucuronate interconversions